EMBL GEMs Sutterella wadsworthensis HGA0223: NAD Metabolism
Organism: Sutterella wadsworthensis HGA0223
4 reactions and 3 genes.
The model file names no subsystems; reactions are grouped by the subsystem or pathway that their identifiers have in BiGG, VMH, KEGG or MetaCyc, so a group may be only a fragment of its pathway.

- ATP + Deamino-NAD+ + L-Glutamine + H2O -> AMP + L-Glutamate + H+ + NAD+ + Diphosphate in the cytosol. Nicotinate-mononucleotide adenylyltransferase (EC 6.3.5.1), encoded by mnmA or WP_051123275.1.
- H2O + NMN -> Phosphate + N Ribosylnicotinamide C11H15N2O5 in the cytosol. Nicotinamide ribonucleotide phosphohydrolase (EC 3.1.3.5), encoded by I6J16_RS10560.
- H+ + Nicotinate + Alpha-D-Ribose 1-phosphate -> Phosphate + Nicotinate D-ribonucleoside in the cytosol. Nucleotide phosphatase (EC 2.4.2.1), no gene assigned.
- ATP + Nicotinate D-ribonucleoside -> ADP + H+ + Nicotinate D-ribonucleotide in the cytosol. Nicotinate D-ribonucleotide synthase (ATP) (EC 2.7.1.173), encoded by I6J16_RS10560.